output_orthofinder_from_sf301 (PaulineGHG/aucomana): L-homoserine biosynthesis
Organism: an organism or community that the file does not name
3 reactions and 4 genes.

1. aspartate-semialdehyde dehydrogenase (ASPARTATE-SEMIALDEHYDE-DEHYDROGENASE-RXN)
   NADP+ + L-aspartate 4-semialdehyde + phosphate ⇌ L-aspartyl-4-phosphate + NADPH + H+  (cytosol)
   Genes: c4220

2. aspartokinase III (ASPARTATEKIN-RXN)
   L-aspartate + ATP → L-aspartyl-4-phosphate + ADP  (cytosol)
   Genes: (c4893) or (c0003) or (c4990)

3. aspartokinase I, homoserine dehydrogenase I (HOMOSERDEHYDROG-RXN)
   L-aspartate 4-semialdehyde + NAD(P)H + H+ → L-homoserine + NAD(P)+  (cytosol)
   Genes: (c4893) or (c0003)